Pathway: Ribosome - Mycobacterium tuberculosis CCDC5079
KEGG pathway mte03010
Organism: Mycobacterium tuberculosis CCDC5079 (Prokaryotes > Bacteria > Actinomycetota > Mycobacterium)
Derived from the reference map by orthology, which does not show that the pathway is active here.
Class: Genetic Information Processing > Translation

Genes
* CCDC5079_1506: 30S ribosomal protein S1 [K02945]
* CCDC5079_2649: 30S ribosomal protein S2 [K02967]
* CCDC5079_0656: ribosomal protein S3 [K02982]
* CCDC5079_3203: 30S ribosomal protein S4 rpsD [K02986]
* CCDC5079_0668: 30S ribosomal protein S5 [K02988]
* CCDC5079_0635: 30S ribosomal protein S7 [K02992]
* CCDC5079_0665: 30S ribosomal protein S8 [K02994]
* CCDC5079_3188: 30S ribosomal protein S9 [K02996]
* CCDC5079_0650: 30S ribosomal protein S10 [K02946]
* CCDC5079_3204: 30S ribosomal protein S11 [K02948]
* CCDC5079_0634: SSU ribosomal protein S12P [K02950]
* CCDC5079_3205: 30S ribosomal protein S13 [K02952]
* CCDC5079_1904: 30S ribosomal protein S14 [K02954]
* CCDC5079_2666: 30S ribosomal protein S16 [K02959]
* CCDC5079_0658: rpsQ [K02961]
* CCDC5079_0598: 50S ribosomal protein L1 [K02863]
* CCDC5079_0654: 50S ribosomal protein L2 [K02886]
* CCDC5079_0651: 50S ribosomal protein L3 rplC [K02906]
* CCDC5079_0652: 50S ribosomal protein L4 [K02926]
* CCDC5079_0664: 50S ribosomal protein L5 [K02931]
* CCDC5079_0666: 50S ribosomal protein L6 [K02933]
* CCDC5079_0609: 50S ribosomal protein L7/L12 [K02935]
* CCDC5079_0051: 50S ribosomal protein L9 [K02939]
* CCDC5079_0608: 50S ribosomal protein L10 [K02864]
* CCDC5079_0597: 50S ribosomal protein L11 [K02867]
* CCDC5079_3189: 50S ribosomal protein L13 [K02871]
* CCDC5079_0662: 50S ribosomal protein L14 [K02874]
* CCDC5079_0669: 50S ribosomal protein L15 [K02876]
* CCDC5079_0657: 50S ribosomal protein L16 [K02878]
* CCDC5079_3201: 50S ribosomal protein L17 [K02879]
* CCDC5079_0667: 50S ribosomal protein L18 [K02881]
* CCDC5079_2662: RplS [K02884]
* CCDC5079_1519: 50S ribosomal protein L20 [K02887]
* CCDC5079_2255: 50S ribosomal protein L21 [K02888]
* CCDC5079_0655: 50S ribosomal protein L22 [K02890]
* CCDC5079_0653: rplW [K02892]
* CCDC5079_0663: 50S ribosomal protein L24 [K02895]
* CCDC5079_0938: 50S ribosomal protein L25/general stress protein Ctc [K02897]
* CCDC5079_12360: 16S ribosomal RNA [K01977]
* CCDC5079_12370: 23S ribosomal RNA [K01980]
* CCDC5079_12380: 5S ribosomal RNA [K01985]
